One subsystem of Helicobacter_pylori_26695_GCF_000307795.1 (wupeng1998/PEAR), a genome-scale metabolic model of Helicobacter pylori 26695: 23 reactions and 19 genes.
The model file names no subsystems; reactions are grouped by the subsystem or pathway that their identifiers have in BiGG, VMH, KEGG or MetaCyc, so a group may be only a fragment of its pathway.

1. Arabinose-5-phosphate isomerase, EC 5.3.1.13
   D-Ribulose 5-phosphate ⇌ D-Arabinose 5-phosphate  (cytosol)
   Genes: WP_001121932.1

2. Acetate-CoA ligase (ADP-forming), EC 6.2.1.1, 6.2.1.13, 6.2.1.17
   ATP + CoA + Propionate (n-C3:0) → ADP + Phosphate + Propanoyl-CoA  (cytosol)
   Genes: WP_001175410.1

3. Glycolate oxidase, EC 1.1.99.14
   Glycolate + Menaquinone 8 → Glyoxylate + Menaquinol 8  (cytosol)
   Genes: WP_000886845.1

4. Glycine transaminase, EC 2.6.1.4, 2.6.1.44
   1198 L-Glutamate + 1198 Glyoxylate ⇌ 1198 2-Oxoglutarate + 1198 Glycine  (cytosol)
   Genes: WP_000924085.1

5. L-ribulose-phosphate 4-epimerase, EC 5.1.3.4
   L-Ribulose 5-phosphate ⇌ D-Xylulose 5-phosphate  (cytosol)
   Genes: WP_000861474.1

6. UDPglucose 4-epimerase, EC 5.1.3.2
   UDPglucose ⇌ UDPgalactose  (cytosol)
   Genes: WP_015056038.1

7. Alcohol dehydrogenase (methanol), EC 1.1.1.244
   Methanol + NAD+ ⇌ Formaldehyde + H+ + NADH  (cytosol)
   Genes: WP_000247370.1

8. Acetyl-CoA:acetoacetyl-CoA transferase, EC 2.8.3.8, 2.8.3.9
   Acetoacetate + Acetyl-CoA ⇌ Acetoacetyl-CoA + Acetate  (cytosol)
   Genes: WP_001045154.1 and WP_001206261.1

9. L-fuculose 1-phosphate aldolase, EC 4.1.1.104, 4.1.2.17
   L-Fuculose 1-phosphate ⇌ Dihydroxyacetone phosphate + L-Lactaldehyde  (cytosol)
   Genes: WP_001862506.1

10. Glycerol-3-phosphate dehydrogenase (NADP), EC 1.1.1.94
   Glycerol 3-phosphate + NADP+ ⇌ Dihydroxyacetone phosphate + H+ + NADPH  (cytosol)
   Genes: WP_000401714.1

11. Tagatose-bisphosphate aldolase, EC 4.1.2.40
   D-Tagatose 1,6-biphosphate ⇌ Dihydroxyacetone phosphate + Glyceraldehyde 3-phosphate  (cytosol)
   Genes: WP_000960471.1

12. Lacaldehyde reductase (S-propane-1,2-diol forming), EC 1.1.1.2
   H+ + L-Lactaldehyde + NADPH → (S)-Propane-1,2-diol + NADP+  (cytosol)
   Genes: WP_001265981.1

13. Acetyl-CoA:hexanoate-CoA transferase, EC 2.8.3.8, 2.8.3.9
   Acetyl-CoA + Hexanoate (n-C6:0) → Acetate + Hexanoyl-CoA (n-C6:0CoA)  (cytosol)
   Genes: WP_001045154.1 and WP_001206261.1

14. 2-methylisocitrate dehydratase, EC 4.2.1.3, 4.2.1.99
   Cis-2-Methylaconitate + H2O ⇌ Methylisocitrate  (cytosol)
   Genes: WP_001863439.1

15. Phosphoglucomutase, EC 5.4.2.2, 5.4.2.5, 5.4.2.6, 5.4.2.8
   D-Glucose 1-phosphate ⇌ D-Glucose 6-phosphate  (cytosol)
   Genes: WP_000688400.1 or WP_000057737.1

16. Phosphomannomutase, EC 5.4.2.8
   D-Mannose 1-phosphate ⇌ D-Mannose 6-phosphate  (cytosol)
   Genes: WP_000355104.1

17. Mannose-6-phosphate isomerase, EC 5.3.1.8
   D-Mannose 6-phosphate ⇌ D-Fructose 6-phosphate  (cytosol)
   Genes: WP_000694809.1

18. Phosphopentomutase, EC 5.4.2.2, 5.4.2.7
   Alpha-D-Ribose 1-phosphate ⇌ Alpha-D-Ribose 5-phosphate  (cytosol)
   Genes: WP_001172180.1

19. Phosphopentomutase 2 (deoxyribose), EC 5.4.2.7
   2-Deoxy-D-ribose 1-phosphate ⇌ 2-Deoxy-D-ribose 5-phosphate  (cytosol)
   Genes: WP_001172180.1

20. Ribose 1-phosphokinase
   ATP + Alpha-D-Ribose 1-phosphate → ADP + H+ + D-Ribose 1,5-bisphosphate  (cytosol)
   Genes: none (spontaneous)

21. Hexokinase (D-mannose:ATP), EC 2.7.1.1, 2.7.1.7
   ATP + D-Mannose → ADP + H+ + D-Mannose 6-phosphate  (cytosol)
   Genes: none (spontaneous)

22. Aldehyde dehydrogenase (butanal, NAD)
   Butanal + H2O + NAD+ → Butyrate (n-C4:0) + 2 H+ + NADH  (cytosol)
   Genes: none (spontaneous)

23. Acetyl-CoA:butyrate-CoA transferase, EC 2.8.3.8, 2.8.3.9
   Acetyl-CoA + Butyrate (n-C4:0) → Acetate + Butanoyl-CoA  (cytosol)
   Genes: WP_001045154.1 and WP_001206261.1

Genes: WP_001121932.1, WP_001175410.1, WP_001045154.1, WP_001206261.1, WP_000886845.1, WP_000861474.1, WP_015056038.1, WP_000247370.1, WP_001265981.1, WP_001862506.1, WP_000401714.1, WP_000694809.1, WP_001863439.1, WP_000688400.1, WP_000057737.1, WP_000355104.1, WP_001172180.1, WP_000960471.1, WP_000924085.1

Subsystem: Alternate Carbon Metabolism